# Metabolic pathways - Wolbachia endosymbiont of Drosophila pseudotakahashii (part 3 of 3)
KEGG pathway wev01100
Organism: Wolbachia endosymbiont of Drosophila pseudotakahashii (Prokaryotes > Bacteria > Alphaproteobacteria > Wolbachia)
The steps and any description are KEGG's general ones. This genome's genes are matched to them by orthology.

Further reactions
1-Acyl-sn-glycerol 3-phosphate <=> Phosphatidate. Phosphatidate + CoA <=> 1-Acyl-sn-glycerol 3-phosphate + Acyl-CoA (R02241, EC 2.3.1.51). Catalysed by 1-acyl-sn-glycerol-3-phosphate acyltransferase: ONI09_01990.
GMP <=> Guanosine. GMP + H2O <=> Guanosine + Orthophosphate (R01227, EC 3.1.3.5). Catalysed by 5'/3'-nucleotidase: surE.
Phenylpyruvate <=> L-Phenylalanine. L-Phenylalanine + 2-Oxoglutarate <=> Phenylpyruvate + L-Glutamate (R00694, EC 2.6.1.1). Catalysed by aspartate aminotransferase: ONI09_01130.
Ubiquinone + NADH + H+ => Ubiquinol + NAD+. Ubiquinone + NADH + H+ + 4 H+ <=> Ubiquinol + NAD+ + 4 H+ (R11945, EC 7.1.1.2). Catalysed by NADH-quinone oxidoreductase subunit A: ONI09_01890; NADH-quinone oxidoreductase subunit B: ONI09_01885; NADH-quinone oxidoreductase subunit C: ONI09_01880; NADH-quinone oxidoreductase subunit D: ONI09_05220; NADH-quinone oxidoreductase subunit E: nuoE (ONI09_02565); NADH-quinone oxidoreductase subunit F: nuoF (ONI09_00790); NADH-quinone oxidoreductase subunit G: nuoG (ONI09_05970); NADH-quinone oxidoreductase subunit H: nuoH (ONI09_05965); NADH-quinone oxidoreductase subunit I: nuoI (ONI09_00765); NADH-quinone oxidoreductase subunit J: ONI09_00850; NADH-quinone oxidoreductase subunit K: nuoK (ONI09_00845); NADH-quinone oxidoreductase subunit L: nuoL (ONI09_00840); NADH-quinone oxidoreductase subunit M: ONI09_00835; NADH-quinone oxidoreductase subunit N: ONI09_00830.
D-Ribose 5-phosphate <=> 5-Phospho-alpha-D-ribose 1-diphosphate. ATP + D-Ribose 5-phosphate <=> AMP + 5-Phospho-alpha-D-ribose 1-diphosphate (R01049, EC 2.7.6.1). Catalysed by ribose-phosphate pyrophosphokinase: ONI09_00155.
2-Oxoadipate <=> Glutaryl-CoA. 2-Oxoadipate + CoA + NAD+ <=> Glutaryl-CoA + CO2 + NADH + H+ (R01933, EC 1.2.1.-). Catalysed by dihydrolipoyl dehydrogenase: lpdA; 2-oxoglutarate dehydrogenase E2 component (dihydrolipoamide succinyltransferase): odhB.
Malonyl-[acyl-carrier protein] + Hexadecanoyl-[acp] <=> 3-Oxostearoyl-[acp]. Hexadecanoyl-[acp] + Malonyl-[acyl-carrier protein] <=> 3-Oxostearoyl-[acp] + Acyl-carrier protein + CO2 (R07762, EC 2.3.1.179). Catalysed by 3-oxoacyl-[acyl-carrier-protein] synthase II: fabF.
3-Oxostearoyl-[acp] <=> (3R)-3-Hydroxyoctadecanoyl-[acyl-carrier protein]. 3-Oxostearoyl-[acp] + NADPH + H+ <=> (3R)-3-Hydroxyoctadecanoyl-[acyl-carrier protein] + NADP+ (R07763, EC 1.1.1.100). Catalysed by 3-oxoacyl-[acyl-carrier protein] reductase: fabG.
(3R)-3-Hydroxyoctadecanoyl-[acyl-carrier protein] <=> (2E)-Octadecenoyl-[acp]. (3R)-3-Hydroxyoctadecanoyl-[acyl-carrier protein] <=> (2E)-Octadecenoyl-[acp] + H2O (R07764, EC 2.3.1.-, 4.2.1.-). Catalysed by 3-hydroxyacyl-[acyl-carrier-protein] dehydratase: fabZ.
(2E)-Octadecenoyl-[acp] <=> Octadecanoyl-[acyl-carrier protein]. (2E)-Octadecenoyl-[acp] + NADH + H+ <=> Octadecanoyl-[acyl-carrier protein] + NAD+ (R07765, EC 1.3.1.9). Catalysed by enoyl-[acyl-carrier protein] reductase I: ONI09_05605; enoyl-[acyl-carrier protein] reductase II: ONI09_00580.
CoA <=> Acyl-carrier protein. CoA + Apo-[acyl-carrier protein] <=> Adenosine 3',5'-bisphosphate + Acyl-carrier protein (R01625, EC 2.7.8.7). Catalysed by holo-[acyl-carrier protein] synthase: ONI09_01365.
Acetyl-CoA <=> Malonyl-CoA. Malonyl-CoA <=> Acetyl-CoA + CO2 (R00233, EC 4.1.1.9). Catalysed by malonyl-CoA decarboxylase: ONI09_03745.
L-Glutamate <=> L-Glutamine. L-Glutamine + H2O <=> L-Glutamate + Ammonia (R00256, EC 3.5.1.2, 6.3.5.5). Catalysed by carbamoyl-phosphate synthase large subunit: carB; carbamoyl-phosphate synthase small subunit: carA; phosphoribosylformylglycinamidine synthase subunit PurQ / glutaminase: ONI09_01080.
2-Oxoglutarate <=> L-Glutamate. L-Glutamate + NAD+ + H2O <=> 2-Oxoglutarate + Ammonia + NADH + H+ (R00243, EC 1.4.1.2). Catalysed by glutamate dehydrogenase: ONI09_05405.
(4R)-4-Hydroxy-2-oxoglutarate <=> L-erythro-4-Hydroxyglutamate. L-erythro-4-Hydroxyglutamate + 2-Oxoglutarate <=> (4R)-4-Hydroxy-2-oxoglutarate + L-Glutamate (R05052, EC 2.6.1.1). Catalysed by aspartate aminotransferase: ONI09_01130.
Glycine <=> L-Threonine. L-Threonine <=> Glycine + Acetaldehyde (R00751, EC 4.1.2.48). Catalysed by threonine aldolase: ONI09_03520, ONI09_03525.
Pyruvate <=> Acetyl-CoA. Pyruvate + CoA + NAD+ <=> Acetyl-CoA + CO2 + NADH + H+ (R00209, EC 1.2.1.104). Catalysed by pyruvate dehydrogenase E1 component subunit alpha: pdhA (ONI09_04065); pyruvate dehydrogenase E1 component subunit beta: ONI09_03760; dihydrolipoyl dehydrogenase: lpdA; pyruvate dehydrogenase E2 component (dihydrolipoyllysine-residue acetyltransferase): ONI09_00620.
Pyruvate <=> L-Cysteine. L-Cysteine + H2O <=> Hydrogen sulfide + Pyruvate + Ammonia (R00782, EC 4.4.1.13). Catalysed by cysteine-S-conjugate beta-lyase: metC.
L-Cystine <=> Thiocysteine. L-Cystine + H2O <=> Pyruvate + Ammonia + Thiocysteine (R02408, EC 4.4.1.13). Catalysed by cysteine-S-conjugate beta-lyase: metC.
L-Cysteate <=> 3-Sulfopyruvate. L-Cysteate + 2-Oxoglutarate <=> 3-Sulfopyruvate + L-Glutamate (R02433, EC 2.6.1.1). Catalysed by aspartate aminotransferase: ONI09_01130.
D-Alanine <=> D-Alanyl-D-alanine. ATP + 2 D-Alanine <=> ADP + Orthophosphate + D-Alanyl-D-alanine (R01150, EC 6.3.2.4). Catalysed by D-alanine-D-alanine ligase: ONI09_05665.
3-Sulfinylpyruvate <=> 3-Sulfino-L-alanine. 3-Sulfino-L-alanine + 2-Oxoglutarate <=> 3-Sulfinylpyruvate + L-Glutamate (R02619, EC 2.6.1.1). Catalysed by aspartate aminotransferase: ONI09_01130.
L-Cysteine + [Enzyme]-cysteine <=> [Enzyme]-S-sulfanylcysteine. [Enzyme]-cysteine + L-Cysteine <=> [Enzyme]-S-sulfanylcysteine + L-Alanine (R07460, EC 2.8.1.7). Catalysed by cysteine desulfurase: ONI09_00940, ONI09_02725.
Mercaptopyruvate <=> L-Cysteine. L-Cysteine + 2-Oxoglutarate <=> Mercaptopyruvate + Glutamate (R00896, EC 2.6.1.1). Catalysed by aspartate aminotransferase: ONI09_01130.
2-Oxoglutarate <=> Succinyl-CoA. 2-Oxoglutarate + CoA + NAD+ <=> Succinyl-CoA + CO2 + NADH + H+ (R08549, EC 1.2.1.105). Catalysed by 2-oxoglutarate dehydrogenase E1 component: ONI09_06725; dihydrolipoyl dehydrogenase: lpdA; 2-oxoglutarate dehydrogenase E2 component (dihydrolipoamide succinyltransferase): odhB.
D-Glutamate <=> D-Glutamine. D-Glutamine + H2O <=> D-Glutamate + Ammonia (R01579, EC 3.5.1.2). Catalysed by phosphoribosylformylglycinamidine synthase subunit PurQ / glutaminase: ONI09_01080.
Itaconate <=> Itaconyl-CoA. ATP + Itaconate + CoA <=> ADP + Orthophosphate + Itaconyl-CoA (R02404, EC 6.2.1.5). Catalysed by succinyl-CoA synthetase alpha subunit: sucD; succinyl-CoA synthetase beta subunit: sucC.
Xanthosine 5'-phosphate <=> Xanthosine. Xanthosine 5'-phosphate + H2O <=> Xanthosine + Orthophosphate (R02719, EC 3.1.3.5). Catalysed by 5'/3'-nucleotidase: surE.
dGTP <=> Deoxyguanosine. dGTP + H2O <=> Deoxyguanosine + Triphosphate (R01856, EC 3.1.5.1). Catalysed by dGTPase: ONI09_02705.
Deoxyguanosine <=> dGMP. dGMP + H2O <=> Deoxyguanosine + Orthophosphate (R01968, EC 3.1.3.5). Catalysed by 5'/3'-nucleotidase: surE.
Dihydrofolate <=> Folate. Dihydrofolate + NAD+ <=> Folate + NADH + H+ (R02235, EC 1.5.1.3). Catalysed by dihydrofolate reductase: ONI09_01775.
Folate <=> Tetrahydrofolate. Tetrahydrofolate + 2 NAD+ <=> Folate + 2 NADH + 2 H+ (R00937, EC 1.5.1.3). Catalysed by dihydrofolate reductase: ONI09_01775.
Tetrahydrofolate <=> 10-Formyltetrahydrofolate. L-Methionyl-tRNA + 10-Formyltetrahydrofolate <=> Tetrahydrofolate + N-Formylmethionyl-tRNA (R03940, EC 2.1.2.9). Catalysed by methionyl-tRNA formyltransferase: fmt (ONI09_01640).
Tetrahydrofolate <=> 5,10-Methenyltetrahydrofolate. 5'-Phosphoribosylglycinamide + 5,10-Methenyltetrahydrofolate + H2O <=> 5'-Phosphoribosyl-N-formylglycinamide + Tetrahydrofolate (R04326, EC 2.1.2.2). Catalysed by phosphoribosylglycinamide formyltransferase 1: purN.
Folate <=> Tetrahydrofolate. Tetrahydrofolate + 2 NADP+ <=> Folate + 2 NADPH + 2 H+ (R00940, EC 1.5.1.3). Catalysed by dihydrofolate reductase: ONI09_01775.
Dihydrofolate <=> Folate. Dihydrofolate + NADP+ <=> Folate + NADPH + H+ (R02236, EC 1.5.1.3). Catalysed by dihydrofolate reductase: ONI09_01775.
dADP <=> dAMP. ATP + dAMP <=> ADP + dADP (R01547, EC 2.7.4.3). Catalysed by adenylate kinase: ONI09_02960.
dAMP <=> Deoxyadenosine. dAMP + H2O <=> Deoxyadenosine + Orthophosphate (R02088, EC 3.1.3.5). Catalysed by 5'/3'-nucleotidase: surE.
Dimethylallyl diphosphate <=> tRNA containing 6-isopentenyladenosine. Dimethylallyl diphosphate + tRNA adenine <=> Diphosphate + tRNA containing 6-isopentenyladenosine (R01122, EC 2.5.1.75). Catalysed by tRNA dimethylallyltransferase: miaA (ONI09_01410).
D-Fructose 1-phosphate <=> Glycerone phosphate. D-Fructose 1-phosphate <=> Glycerone phosphate + D-Glyceraldehyde (R02568, EC 4.1.2.13). Catalysed by fructose-bisphosphate aldolase, class I: ONI09_06375.
CTP <=> CMP. CTP + H2O <=> CMP + Diphosphate (R00515, EC 3.6.1.-). Catalysed by nucleoside triphosphate pyrophosphatase: ONI09_04485.
CMP <=> Cytidine. CMP + H2O <=> Cytidine + Orthophosphate (R00511, EC 3.1.3.5). Catalysed by 5'/3'-nucleotidase: surE.
dCTP <=> dUTP. dCTP + H2O <=> dUTP + Ammonia (R02325, EC 3.5.4.13). Catalysed by dCTP deaminase: dcd (ONI09_04230).
dUDP <=> dUMP. ATP + dUMP <=> ADP + dUDP (R02098, EC 2.7.4.9). Catalysed by dTMP kinase: tmk.
L-Serine <=> 5,10-Methylenetetrahydromethanopterin. L-Serine + 5,6,7,8-Tetrahydromethanopterin <=> 5,10-Methylenetetrahydromethanopterin + Glycine + H2O (R09099, EC 2.1.2.1). Catalysed by glycine hydroxymethyltransferase: ONI09_01165.
Uroporphyrinogen I <=> Coproporphyrinogen I. Uroporphyrinogen I <=> Coproporphyrinogen I + 4 CO2 (R04972, EC 4.1.1.37). Catalysed by uroporphyrinogen decarboxylase: hemE.
Heme <=> Heme O. Heme + H2O + trans,trans-Farnesyl diphosphate <=> Heme O + Diphosphate (R07411, EC 2.5.1.141). Catalysed by heme o synthase: ONI09_04645.
Heme O <=> Heme A. Heme O + H2O + 2 Acceptor <=> Heme A + 2 Reduced acceptor (R07412, EC 1.17.99.9). Catalysed by heme a synthase: ONI09_03990.
UMP <=> UTP. UTP + H2O <=> UMP + Diphosphate (R00662, EC 3.6.1.-). Catalysed by nucleoside triphosphate pyrophosphatase: ONI09_04485.
UMP <=> Uridine. UMP + H2O <=> Uridine + Orthophosphate (R00963, EC 3.1.3.5). Catalysed by 5'/3'-nucleotidase: surE.
Thiamin diphosphate <=> Thiamin triphosphate. Thiamin diphosphate + ADP <=> Thiamin triphosphate + AMP (R11319, EC 2.7.4.3). Catalysed by adenylate kinase: ONI09_02960.
Inositol 1-phosphate <=> myo-Inositol. Inositol 1-phosphate + H2O <=> myo-Inositol + Orthophosphate (R01185, EC 3.1.3.25). Catalysed by myo-inositol-1(or 4)-monophosphatase: ONI09_06580.
2-Polyprenyl-6-methoxyphenol <=> 2-Polyprenyl-6-methoxy-1,4-benzoquinone. 2-Polyprenyl-6-methoxyphenol + Oxygen <=> 2-Polyprenyl-6-methoxy-1,4-benzoquinone + H2O (R08773, EC 1.14.13.-). Catalysed by 2-octaprenyl-6-methoxyphenol hydroxylase: ubiH.
2-Polyprenyl-6-methoxy-1,4-benzoquinone <=> 2-Polyprenyl-3-methyl-6-methoxy-1,4-benzoquinone. 2-Polyprenyl-6-methoxy-1,4-benzoquinone + S-Adenosyl-L-methionine <=> 2-Polyprenyl-3-methyl-6-methoxy-1,4-benzoquinone + S-Adenosyl-L-homocysteine (R08774). Catalysed by demethylmenaquinone methyltransferase / 2-methoxy-6-polyprenyl-1,4-benzoquinol methylase: ubiE.
2-Polyprenyl-3-methyl-6-methoxy-1,4-benzoquinone <=> 2-Polyprenyl-3-methyl-5-hydroxy-6-methoxy-1,4-benzoquinone. 2-Polyprenyl-3-methyl-6-methoxy-1,4-benzoquinone + Reduced acceptor + Oxygen <=> 2-Polyprenyl-3-methyl-5-hydroxy-6-methoxy-1,4-benzoquinone + Acceptor + H2O (R08775, EC 1.14.13.-). Catalysed by 3-demethoxyubiquinol 3-hydroxylase: ONI09_02085.
Links Ubiquinol and Ubiquinone. 2 Ubiquinol + Oxygen + 4 H+ <=> 2 Ubiquinone + 2 H2O + 4 H+ (R11325, EC 7.1.1.7). Catalysed by cytochrome bd ubiquinol oxidase subunit I: ONI09_02525; cytochrome bd ubiquinol oxidase subunit II: cydB (ONI09_02520).
meso-2,6-Diaminoheptanedioate <=> UDP-N-acetylmuramoyl-L-alanyl-gamma-D-glutamyl-meso-2,6-diaminopimelate. ATP + UDP-N-acetylmuramoyl-L-alanyl-D-glutamate + meso-2,6-Diaminoheptanedioate <=> ADP + Orthophosphate + UDP-N-acetylmuramoyl-L-alanyl-gamma-D-glutamyl-meso-2,6-diaminopimelate (R02788, EC 6.3.2.13). Catalysed by UDP-N-acetylmuramoyl-L-alanyl-D-glutamate--2,6-diaminopimelate ligase: ONI09_00390.
UDP-N-acetylmuramoyl-L-alanyl-gamma-D-glutamyl-meso-2,6-diaminopimelate <=> UDP-N-acetylmuramoyl-L-alanyl-D-glutamyl-6-carboxy-L-lysyl-D-alanyl-D-alanine. ATP + UDP-N-acetylmuramoyl-L-alanyl-gamma-D-glutamyl-meso-2,6-diaminopimelate + D-Alanyl-D-alanine <=> ADP + Orthophosphate + UDP-N-acetylmuramoyl-L-alanyl-D-glutamyl-6-carboxy-L-lysyl-D-alanyl-D-alanine (R04617, EC 6.3.2.10). Catalysed by UDP-N-acetylmuramoyl-tripeptide--D-alanyl-D-alanine ligase: ONI09_01910.
UDP-N-acetylmuramoyl-L-alanyl-D-glutamyl-6-carboxy-L-lysyl-D-alanyl-D-alanine <=> Undecaprenyl-diphospho-N-acetylmuramoyl-L-alanyl-D-glutamyl-meso-2,6-diaminopimeloyl-D-alanyl-D-alanine. UDP-N-acetylmuramoyl-L-alanyl-D-glutamyl-6-carboxy-L-lysyl-D-alanyl-D-alanine + di-trans,poly-cis-Undecaprenyl phosphate <=> UMP + Undecaprenyl-diphospho-N-acetylmuramoyl-L-alanyl-D-glutamyl-meso-2,6-diaminopimeloyl-D-alanyl-D-alanine (R05630, EC 2.7.8.13). Catalysed by phospho-N-acetylmuramoyl-pentapeptide-transferase: mraY (ONI09_02080).
Undecaprenyl-diphospho-N-acetylmuramoyl-L-alanyl-D-glutamyl-meso-2,6-diaminopimeloyl-D-alanyl-D-alanine <=> Undecaprenyl-diphospho-N-acetylmuramoyl-(N-acetylglucosamine)-L-alanyl-D-glutamyl-meso-2,6-diaminopimeloyl-D-alanyl-D-alanine. Undecaprenyl-diphospho-N-acetylmuramoyl-L-alanyl-D-glutamyl-meso-2,6-diaminopimeloyl-D-alanyl-D-alanine + UDP-N-acetyl-alpha-D-glucosamine <=> Undecaprenyl-diphospho-N-acetylmuramoyl-(N-acetylglucosamine)-L-alanyl-D-glutamyl-meso-2,6-diaminopimeloyl-D-alanyl-D-alanine + UDP (R05032, EC 2.4.1.227). Catalysed by UDP-N-acetylglucosamine--N-acetylmuramyl-(pentapeptide) pyrophosphoryl-undecaprenol N-acetylglucosamine transferase: murG (ONI09_04545).
Nicotinate D-ribonucleotide <=> Nicotinate D-ribonucleoside. Nicotinate D-ribonucleotide + H2O <=> Nicotinate D-ribonucleoside + Orthophosphate (R03346, EC 3.1.3.5). Catalysed by 5'/3'-nucleotidase: surE.
NAD+ <=> NADP+. ATP + NAD+ <=> ADP + NADP+ (R00104, EC 2.7.1.23). Catalysed by NAD+ kinase: ONI09_01675.
dGDP <=> dGMP. ATP + dGMP <=> ADP + dGDP (R02090, EC 2.7.4.8). Catalysed by guanylate kinase: gmk.
Pyridoxal phosphate <=> Pyridoxamine phosphate. Pyridoxamine phosphate + H2O + Oxygen <=> Pyridoxal phosphate + Ammonia + Hydrogen peroxide (R00277, EC 1.4.3.5). Catalysed by pyridoxamine 5'-phosphate oxidase: pdxH.
Thiamine <=> 5-(2-Hydroxyethyl)-4-methylthiazole + 4-Amino-5-hydroxymethyl-2-methylpyrimidine. Thiamine + H2O <=> 4-Amino-5-hydroxymethyl-2-methylpyrimidine + 5-(2-Hydroxyethyl)-4-methylthiazole + H+ (R02133, EC 3.5.99.2). Catalysed by thiaminase (transcriptional activator TenA): ONI09_05860.
4-Amino-5-aminomethyl-2-methylpyrimidine <=> 4-Amino-5-hydroxymethyl-2-methylpyrimidine. 4-Amino-5-aminomethyl-2-methylpyrimidine + H2O <=> 4-Amino-5-hydroxymethyl-2-methylpyrimidine + Ammonia (R09993, EC 3.5.99.2). Catalysed by thiaminase (transcriptional activator TenA): ONI09_05860.
dTTP <=> dTMP. dTTP + H2O <=> dTMP + Diphosphate (R11323, EC 3.6.1.-). Catalysed by nucleoside triphosphate pyrophosphatase: ONI09_04485.
Thymidine <=> dTMP. dTMP + H2O <=> Thymidine + Orthophosphate (R01569, EC 3.1.3.5). Catalysed by 5'/3'-nucleotidase: surE.
Biotin <=> Biotinyl-5'-AMP. ATP + Biotin <=> Diphosphate + Biotinyl-5'-AMP (R01074, EC 6.3.4.15). Catalysed by BirA family transcriptional regulator, biotin operon repressor / biotin---[acetyl-CoA-carboxylase] ligase: ONI09_00825.
Biotinyl-5'-AMP <=> Holo-[carboxylase]. Biotinyl-5'-AMP + Apo-[carboxylase] <=> AMP + Holo-[carboxylase] (R05145, EC 6.3.4.15). Catalysed by BirA family transcriptional regulator, biotin operon repressor / biotin---[acetyl-CoA-carboxylase] ligase: ONI09_00825.
Tetrahydrobiopterin <=> 7,8-Dihydrobiopterin. Tetrahydrobiopterin + NADP+ <=> 7,8-Dihydrobiopterin + NADPH + H+ (R11765, EC 1.5.1.3). Catalysed by dihydrofolate reductase: ONI09_01775.
Reduced FMN <=> Prenylated FMNH2. Dimethylallyl phosphate + Reduced FMN <=> Prenylated FMNH2 + Orthophosphate (R11225, EC 2.5.1.129). Catalysed by flavin prenyltransferase: ONI09_05200.
myo-Inositol 4-phosphate <=> myo-Inositol. myo-Inositol 4-phosphate + H2O <=> myo-Inositol + Orthophosphate (R01186, EC 3.1.3.25). Catalysed by myo-inositol-1(or 4)-monophosphatase: ONI09_06580.
sn-Glycerol 3-phosphate <=> Glycerone phosphate. sn-Glycerol 3-phosphate + NAD+ <=> Glycerone phosphate + NADH + H+ (R00842, EC 1.1.1.94). Catalysed by glycerol-3-phosphate dehydrogenase (NAD(P)+): ONI09_02595.
sn-Glycerol 3-phosphate <=> Glycerone phosphate. sn-Glycerol 3-phosphate + NADP+ <=> Glycerone phosphate + NADPH + H+ (R00844, EC 1.1.1.94). Catalysed by glycerol-3-phosphate dehydrogenase (NAD(P)+): ONI09_02595.
sn-Glycerol 3-phosphate <=> 1-Acyl-sn-glycerol 3-phosphate. Acyl phosphate + sn-Glycerol 3-phosphate <=> 1-Acyl-sn-glycerol 3-phosphate + Orthophosphate (R12241, EC 2.3.1.275). Catalysed by acyl phosphate:glycerol-3-phosphate acyltransferase: plsY (ONI09_01210).
1,2-Diacyl-sn-glycerol <=> Phosphatidate. ATP + 1,2-Diacyl-sn-glycerol <=> ADP + Phosphatidate (R02240, EC 2.7.1.107). Catalysed by diacylglycerol kinase (ATP): ONI09_00545.
CDP-diacylglycerol <=> Phosphatidylglycerophosphate. CDP-diacylglycerol + sn-Glycerol 3-phosphate <=> CMP + Phosphatidylglycerophosphate (R01801, EC 2.7.8.5). Catalysed by CDP-diacylglycerol---glycerol-3-phosphate 3-phosphatidyltransferase: pgsA (ONI09_03695).
Phosphatidylglycerophosphate <=> Phosphatidylglycerol. Phosphatidylglycerophosphate + H2O <=> Phosphatidylglycerol + Orthophosphate (R02029, EC 3.1.3.27). Catalysed by phosphatidylglycerophosphatase A: ONI09_02600.
Cys-Gly <=> Glycine + L-Cysteine. Cys-Gly + H2O <=> L-Cysteine + Glycine (R00899, EC 3.4.11.1). Catalysed by leucyl aminopeptidase: ONI09_00210.
Glutathione <=> R-S-Glutathione. RX + Glutathione <=> Halide + R-S-Glutathione (R03522, EC 2.5.1.18). Catalysed by glutathione S-transferase: ONI09_01280.
R-S-Cysteinylglycine <=> S-Substituted L-cysteine. R-S-Cysteinylglycine + H2O <=> S-Substituted L-cysteine + Glycine (R04951, EC 3.4.11.1). Catalysed by leucyl aminopeptidase: ONI09_00210.
ITP <=> IDP. ATP + IDP <=> ADP + ITP (R00722, EC 2.7.4.6). Catalysed by nucleoside-diphosphate kinase: ndk.
Acyl-[acyl-carrier protein] <=> trans-2,3-Dehydroacyl-[acyl-carrier protein]. Acyl-[acyl-carrier protein] + NADP+ <=> trans-2,3-Dehydroacyl-[acyl-carrier protein] + NADPH + H+ (R01404, EC 1.3.1.10). Catalysed by enoyl-[acyl-carrier protein] reductase I: ONI09_05605.
Deoxycytidine <=> dCMP. dCMP + H2O <=> Deoxycytidine + Orthophosphate (R01664, EC 3.1.3.5). Catalysed by 5'/3'-nucleotidase: surE.
Pyridoxal <=> Pyridoxamine. Pyridoxamine + H2O + Oxygen <=> Pyridoxal + Ammonia + Hydrogen peroxide (R01710, EC 1.4.3.5). Catalysed by pyridoxamine 5'-phosphate oxidase: pdxH.
Pyridoxal <=> Pyridoxine. Pyridoxine + Oxygen <=> Pyridoxal + Hydrogen peroxide (R01711, EC 1.4.3.5). Catalysed by pyridoxamine 5'-phosphate oxidase: pdxH.
Nicotinamide-beta-riboside <=> Nicotinamide D-ribonucleotide. Nicotinamide D-ribonucleotide + H2O <=> Nicotinamide-beta-riboside + Orthophosphate (R02323, EC 3.1.3.5). Catalysed by 5'/3'-nucleotidase: surE.
Deoxyuridine <=> dUMP. dUMP + H2O <=> Deoxyuridine + Orthophosphate (R02102, EC 3.1.3.5). Catalysed by 5'/3'-nucleotidase: surE.
3-Oxoacyl-[acyl-carrier protein] <=> (3R)-3-Hydroxyacyl-[acyl-carrier protein]. (3R)-3-Hydroxyacyl-[acyl-carrier protein] + NADP+ <=> 3-Oxoacyl-[acyl-carrier protein] + NADPH + H+ (R02767, EC 1.1.1.100). Catalysed by 3-oxoacyl-[acyl-carrier protein] reductase: fabG.
(3R)-3-Hydroxyacyl-[acyl-carrier protein] <=> trans-2,3-Dehydroacyl-[acyl-carrier protein]. (3R)-3-Hydroxyacyl-[acyl-carrier protein] <=> trans-2,3-Dehydroacyl-[acyl-carrier protein] + H2O (R10208, EC 4.2.1.59). Catalysed by 3-hydroxyacyl-[acyl-carrier-protein] dehydratase: fabZ.
UDP-N-acetylmuramoyl-L-alanine <=> UDP-N-acetylmuramoyl-L-alanyl-D-glutamate. ATP + UDP-N-acetylmuramoyl-L-alanine + D-Glutamate <=> ADP + Orthophosphate + UDP-N-acetylmuramoyl-L-alanyl-D-glutamate (R02783, EC 6.3.2.9). Catalysed by UDP-N-acetylmuramoylalanine--D-glutamate ligase: ONI09_01550.
UDP-N-acetylmuramoyl-L-alanyl-gamma-D-glutamyl-L-lysine <=> UDPMurNAc(oyl-L-Ala-D-gamma-Glu-L-Lys-D-Ala-D-Ala). ATP + UDP-N-acetylmuramoyl-L-alanyl-gamma-D-glutamyl-L-lysine + D-Alanyl-D-alanine <=> ADP + Orthophosphate + UDPMurNAc(oyl-L-Ala-D-gamma-Glu-L-Lys-D-Ala-D-Ala) (R04573, EC 6.3.2.10). Catalysed by UDP-N-acetylmuramoyl-tripeptide--D-alanyl-D-alanine ligase: ONI09_01910.
UDPMurNAc(oyl-L-Ala-D-gamma-Glu-L-Lys-D-Ala-D-Ala) <=> MurAc(oyl-L-Ala-D-gamma-Glu-L-Lys-D-Ala-D-Ala)-diphospho-undecaprenol. UDPMurNAc(oyl-L-Ala-D-gamma-Glu-L-Lys-D-Ala-D-Ala) + di-trans,poly-cis-Undecaprenyl phosphate <=> UMP + MurAc(oyl-L-Ala-D-gamma-Glu-L-Lys-D-Ala-D-Ala)-diphospho-undecaprenol (R05629, EC 2.7.8.13). Catalysed by phospho-N-acetylmuramoyl-pentapeptide-transferase: mraY.
MurAc(oyl-L-Ala-D-gamma-Glu-L-Lys-D-Ala-D-Ala)-diphospho-undecaprenol <=> Undecaprenyl-diphospho-N-acetylmuramoyl-(N-acetylglucosamine)-L-alanyl-gamma-D-glutamyl-L-lysyl-D-alanyl-D-alanine. MurAc(oyl-L-Ala-D-gamma-Glu-L-Lys-D-Ala-D-Ala)-diphospho-undecaprenol + UDP-N-acetyl-alpha-D-glucosamine <=> Undecaprenyl-diphospho-N-acetylmuramoyl-(N-acetylglucosamine)-L-alanyl-gamma-D-glutamyl-L-lysyl-D-alanyl-D-alanine + UDP (R05662, EC 2.4.1.227). Catalysed by UDP-N-acetylglucosamine--N-acetylmuramyl-(pentapeptide) pyrophosphoryl-undecaprenol N-acetylglucosamine transferase: murG.
UDP-N-acetylmuramoyl-L-alanine <=> UDP-N-acetylmuramate. ATP + UDP-N-acetylmuramate + L-Alanine <=> ADP + Orthophosphate + UDP-N-acetylmuramoyl-L-alanine (R03193, EC 6.3.2.8). Catalysed by UDP-N-acetylmuramate--alanine ligase: murC (ONI09_04980).
3'-AMP <=> Adenosine. 3'-AMP + H2O <=> Adenosine + Orthophosphate (R01562, EC 3.1.3.6). Catalysed by 5'/3'-nucleotidase: surE.
3'-UMP <=> Uridine. 3'-UMP + H2O <=> Uridine + Orthophosphate (R01877, EC 3.1.3.6). Catalysed by 5'/3'-nucleotidase: surE.
Carbamate <=> Carbamoyl phosphate. ATP + Carbamate <=> ADP + Carbamoyl phosphate (R01395, EC 6.3.5.5). Catalysed by carbamoyl-phosphate synthase large subunit: carB; carbamoyl-phosphate synthase small subunit: carA.
Glutaminyl-tRNA <=> L-Glutamyl-tRNA(Gln). Glutaminyl-tRNA + L-Glutamate + Orthophosphate + ADP <=> L-Glutamyl-tRNA(Gln) + L-Glutamine + ATP + H2O (R03905, EC 6.3.5.7). Catalysed by aspartyl-tRNA(Asn)/glutamyl-tRNA(Gln) amidotransferase subunit A: gatA (ONI09_05010); aspartyl-tRNA(Asn)/glutamyl-tRNA(Gln) amidotransferase subunit B: gatB (ONI09_05890); aspartyl-tRNA(Asn)/glutamyl-tRNA(Gln) amidotransferase subunit C: gatC (ONI09_00160).
3'-CMP <=> Cytidine. 3'-CMP + H2O <=> Cytidine + Orthophosphate (R02370, EC 3.1.3.6). Catalysed by 5'/3'-nucleotidase: surE.
L-Selenocystathionine <=> Selenohomocysteine. L-Selenocystathionine + H2O <=> Selenohomocysteine + Ammonia + Pyruvate (R04941, EC 4.4.1.13). Catalysed by cysteine-S-conjugate beta-lyase: metC.
L-Selenomethionine <=> Selenomethionyl-tRNA(Met). ATP + L-Selenomethionine + tRNA(Met) <=> AMP + Diphosphate + Selenomethionyl-tRNA(Met) (R04773, EC 6.1.1.10). Catalysed by methionyl-tRNA synthetase: metG (ONI09_04375).
Guanosine 3'-phosphate <=> Guanosine. Guanosine 3'-phosphate + H2O <=> Guanosine + Orthophosphate (R02148, EC 3.1.3.6). Catalysed by 5'/3'-nucleotidase: surE.
L-Allothreonine <=> Glycine. L-Allothreonine <=> Glycine + Acetaldehyde (R06171, EC 4.1.2.48). Catalysed by threonine aldolase: ONI09_03520, ONI09_03525.
(S)-2-Aminobutanoate <=> gamma-L-Glutamyl-L-2-aminobutyrate. ATP + L-Glutamate + (S)-2-Aminobutanoate <=> ADP + Orthophosphate + gamma-L-Glutamyl-L-2-aminobutyrate (R10993, EC 6.3.2.2). Catalysed by glutamate---cysteine ligase: gshA.
gamma-L-Glutamyl-L-2-aminobutyrate <=> Ophthalmate. ATP + gamma-L-Glutamyl-L-2-aminobutyrate + Glycine <=> ADP + Orthophosphate + Ophthalmate (R10994, EC 6.3.2.3). Catalysed by glutathione synthase: gshB.
Acyl-[acyl-carrier protein] <=> Acyl phosphate. Acyl-[acyl-carrier protein] + Orthophosphate <=> Acyl phosphate + Acyl-carrier protein (R12240, EC 2.3.1.274). Catalysed by phosphate acyltransferase: plsX (ONI09_00905).
Acyl-[acyl-carrier protein] + Malonyl-[acyl-carrier protein] <=> 3-Oxoacyl-[acyl-carrier protein] + CO2 + Acyl-carrier protein (R02768, EC 2.3.1.179). Catalysed by 3-oxoacyl-[acyl-carrier-protein] synthase II: fabF.

Other genes on the map
petA (ONI09_00730): ubiquinol-cytochrome c reductase iron-sulfur subunit [K00411; EC 7.1.1.8]
ONI09_02210: cytochrome b/b6 [K00412]
ONI09_02215: cytochrome c1 [K00413]
ONI09_04020: F0F1 ATP synthase subunit A [K02108]
ONI09_04005: hypothetical protein [K02109]
ONI09_04010: hypothetical protein [K02109]
ONI09_04015: F0F1 ATP synthase subunit C [K02110]
atpA (ONI09_02995): F0F1 ATP synthase subunit alpha [K02111; EC 7.1.2.2, 7.2.2.1]
atpD (ONI09_05485): F0F1 ATP synthase subunit beta [K02112; EC 7.1.2.2, 7.2.2.1]
atpH (ONI09_02990): ATP synthase F1 subunit delta [K02113]
ONI09_05480: F0F1 ATP synthase subunit epsilon [K02114]
atpG (ONI09_06345): ATP synthase F1 subunit gamma [K02115]
ONI09_00450: cytochrome c oxidase assembly protein [K02258]
ctaD (ONI09_04650): cytochrome c oxidase subunit I [K02274; EC 7.1.1.9]
coxB (ONI09_04655): cytochrome c oxidase subunit II [K02275; EC 7.1.1.9]
ONI09_05870: cytochrome c oxidase subunit 3 [K02276; EC 7.1.1.9]
ONI09_06540: penicillin-binding protein 2 [K03587; EC 3.4.16.4]
ONI09_02655: penicillin-binding transpeptidase domain-containing protein [K05515; EC 3.4.16.4]
ONI09_05675: D-alanyl-D-alanine carboxypeptidase [K07258; EC 3.4.16.4]
ONI09_01340: cytochrome c family protein [K08738]

Modules complete in this genome
De novo purine biosynthesis, PRPP + glutamine => IMP (M00048)
Adenine ribonucleotide biosynthesis, IMP => ADP,ATP (M00049)
Guanine ribonucleotide biosynthesis, IMP => GDP,GTP (M00050)
Pyrimidine ribonucleotide biosynthesis, UMP => UDP/UTP,CDP/CTP (M00052)
Deoxyribonucleotide biosynthesis, ADP/GDP/CDP/UDP => dATP/dGTP/dCTP/dUTP (M00053)
NADH:quinone oxidoreductase, prokaryotes (M00144)
Succinate dehydrogenase, prokaryotes (M00149)
Citrate cycle, first carbon oxidation, oxaloacetate => 2-oxoglutarate (M00010)
Citrate cycle, second carbon oxidation, 2-oxoglutarate => oxaloacetate (M00011)
PRPP biosynthesis, ribose-5P => PRPP (M00005)
Glutathione biosynthesis, glutamate => glutathione (M00118)
Citrate cycle (TCA cycle, Krebs cycle) (M00009)
Cytochrome bc1 complex respiratory unit (M00151)
Cytochrome c oxidase, prokaryotes (M00155)
F-type ATPase, prokaryotes and chloroplasts (M00157)
Fatty acid biosynthesis, elongation (M00083)
Pyruvate oxidation, pyruvate => acetyl-CoA (M00307)
Phosphatidylethanolamine (PE) biosynthesis, PA => PS => PE (M00093)
CAM (Crassulacean acid metabolism), light (M00169)
Lipoic acid biosynthesis, plants and bacteria, octanoyl-ACP => dihydrolipoyl-E2/H (M00881)
Pyrimidine deoxyribonucleotide biosynthesis, UDP => dTTP (M00938)

Related pathways
Glycolysis / Gluconeogenesis; Citrate cycle (TCA cycle); Pentose phosphate pathway; Pentose and glucuronate interconversions; Fructose and mannose metabolism; Fatty acid biosynthesis; Ubiquinone and other terpenoid-quinone biosynthesis; Oxidative phosphorylation; Arginine biosynthesis; Purine metabolism; Pyrimidine metabolism; Alanine, aspartate and glutamate metabolism; Glycine, serine and threonine metabolism; Monobactam biosynthesis; Cysteine and methionine metabolism; Valine, leucine and isoleucine degradation; Lysine biosynthesis; Lysine degradation; Phenylalanine, tyrosine and tryptophan biosynthesis; Selenocompound metabolism; D-Amino acid metabolism; Glutathione metabolism; Amino sugar and nucleotide sugar metabolism; O-Antigen nucleotide sugar biosynthesis; Peptidoglycan biosynthesis; Glycerolipid metabolism; Inositol phosphate metabolism; Glycerophospholipid metabolism; Pyruvate metabolism; Glyoxylate and dicarboxylate metabolism; Propanoate metabolism; One carbon pool by folate; Methane metabolism; Carbon fixation by Calvin cycle; Other carbon fixation pathways; Thiamine metabolism; Riboflavin metabolism; Vitamin B6 metabolism; Nicotinate and nicotinamide metabolism; Pantothenate and CoA biosynthesis; Biotin metabolism; Lipoic acid metabolism; Folate biosynthesis; Porphyrin metabolism; Terpenoid backbone biosynthesis; Nitrogen metabolism
